Taurine and hypotaurine metabolism - Mycoplasmopsis agalactiae 5632
KEGG pathway mal00430
Organism: Mycoplasmopsis agalactiae 5632 (Prokaryotes > Bacteria > Mycoplasmatota > Mycoplasmopsis)
The steps and any description are KEGG's general ones. This genome's genes are matched to them by orthology.
Class: Metabolism > Metabolism of other amino acids

## Phosphate acetyltransferase-acetate kinase pathway, acetyl-CoA => acetate (module M00579, complete in this genome)
1. Acetyl-CoA <=> Acetyl phosphate. Acetyl-CoA + Orthophosphate <=> CoA + Acetyl phosphate (R00230, EC 2.3.1.8). Catalysed by phosphate acetyltransferase: pta (MAGa1430), pta (MAGa5390).
2. Acetyl phosphate <=> Acetate. ATP + Acetate <=> ADP + Acetyl phosphate (R00315, EC 2.7.2.1). Catalysed by acetate kinase: ackA (MAGa5400), ackA (MAGa1440).

## Modules complete in this genome
  Phosphate acetyltransferase-acetate kinase pathway, acetyl-CoA => acetate (M00579)
